Path2Models BMID000000141916: Biosynthesis of ansamycins
Organism: Neisseria meningitidis serogroup A / serotype 4A (strain Z2491)
1 reaction and 1 gene.
The model assigns no subsystems; reactions are grouped by the KEGG pathway of their KEGG reaction, so a group may be only a fragment of its pathway. Arrows are two-way because the pipeline did not curate directions.

- sedoheptulose 7-phosphate(2-) + 1-deoxy-1-imino-D-erythrose 4-phosphate ⇌ 3-amino-3-deoxy-D-fructose 6-phosphate + D-ribose 5-phosphate in the intracellular. sedoheptulose-7-phosphate:D-glyceraldehyde-3-phosphate glycolaldehydetransferase (EC 2.2.1.-, 2.2.1.1), encoded by NMA1669.